CMP-3-deoxy-D-manno-octulosonate biosynthesis in an organism or community that the file does not name
Subsystem of UTI89 (AuReMe/MeneVal), a genome-scale metabolic model of an organism or community that the file does not name. It holds 5 reactions and 8 genes.

1. D-Arabinose-5-phosphate ketol-isomerase
   aldehydo-D-arabinose 5-phosphate <=> D-ribulose 5-phosphate  (cytosol)
   Genes: (UTI89_C3633) or (UTI89_C3070)

2. RXN-16804
   aldehydo-D-arabinose 5-phosphate <=> D-arabinofuranose 5-phosphate  (cytosol)

3. 2-dehydro-3-deoxyphosphooctulonate aldolase
   D-arabinofuranose 5-phosphate + phosphoenolpyruvate + H2O => 3-deoxy-D-manno-octulosonate 8-phosphate + phosphate  (cytosol)
   Genes: (UTI89_C2053) or (UTI89_C1409)

4. 3-Deoxy-D-manno-octulosonate-8-phosphate 8-phosphohydrolase
   3-deoxy-D-manno-octulosonate 8-phosphate + H2O => 3-deoxy-α-D-manno-2-octulosonate + phosphate  (cytosol)
   Genes: UTI89_C3634

5. 3-deoxy-manno-octulosonate cytidylyltransferase
   3-deoxy-α-D-manno-2-octulosonate + CTP => CMP-3-deoxy-β-D-manno-octulosonate + diphosphate  (cytosol)
   Genes: (UTI89_C3371 and UTI89_C3365) or (UTI89_C0989)